Fatty acid activation (cytosolic) in Homo sapiens (part 1 of 4)
Subsystem of ecModel (SysBioChalmers/EnzymeConstrained_humanModels), a genome-scale metabolic model of Homo sapiens. It holds 720 reactions and 7 genes.

1. (arm)
   ATP + CoA + oleate => pmet_HMR_0263  (cytosol)
   Genes: ACSL4 or ACSL3 or SLC27A2 or ACSL1 or ACSL5

2. (No1)
   0.0095785 prot_O60488 [extracellular] + pmet_HMR_0263 [cytosol] => AMP [cytosol] + oleoyl-CoA [cytosol] + PPi [cytosol]
   Genes: ACSL4

3. (No2)
   0.0095785 prot_O95573 [extracellular] + pmet_HMR_0263 [cytosol] => AMP [cytosol] + oleoyl-CoA [cytosol] + PPi [cytosol]
   Genes: ACSL3

4. (No3)
   0.0095785 prot_O14975 [extracellular] + pmet_HMR_0263 [cytosol] => AMP [cytosol] + oleoyl-CoA [cytosol] + PPi [cytosol]
   Genes: SLC27A2

5. (No4)
   0.0095785 prot_P33121 [extracellular] + pmet_HMR_0263 [cytosol] => AMP [cytosol] + oleoyl-CoA [cytosol] + PPi [cytosol]
   Genes: ACSL1

6. (No5)
   0.0095785 prot_Q9ULC5 [extracellular] + pmet_HMR_0263 [cytosol] => AMP [cytosol] + oleoyl-CoA [cytosol] + PPi [cytosol]
   Genes: ACSL5

7. (No1)
   AMP [cytosol] + butyryl-CoA [cytosol] + PPi [cytosol] + 4.5914e-06 prot_Q53FZ2 [extracellular] => ATP [cytosol] + butyrate [cytosol] + CoA [cytosol]
   Genes: ACSM3

8. (reversible) (No1)
   ATP [cytosol] + butyrate [cytosol] + CoA [cytosol] + 4.5914e-06 prot_Q53FZ2 [extracellular] => AMP [cytosol] + butyryl-CoA [cytosol] + PPi [cytosol]
   Genes: ACSM3

9. (No1)
   AMP [cytosol] + pentanoyl-CoA [cytosol] + PPi [cytosol] + 4.5914e-06 prot_Q53FZ2 [extracellular] => ATP [cytosol] + CoA [cytosol] + valeric acid [cytosol]
   Genes: ACSM3

10. (reversible) (No1)
   ATP [cytosol] + CoA [cytosol] + valeric acid [cytosol] + 4.5914e-06 prot_Q53FZ2 [extracellular] => AMP [cytosol] + pentanoyl-CoA [cytosol] + PPi [cytosol]
   Genes: ACSM3

11. (No1)
   AMP [cytosol] + hexanoyl-CoA [cytosol] + PPi [cytosol] + 4.5914e-06 prot_Q53FZ2 [extracellular] => ATP [cytosol] + CoA [cytosol] + hexanoic acid [cytosol]
   Genes: ACSM3

12. (reversible) (No1)
   ATP [cytosol] + CoA [cytosol] + hexanoic acid [cytosol] + 4.5914e-06 prot_Q53FZ2 [extracellular] => AMP [cytosol] + hexanoyl-CoA [cytosol] + PPi [cytosol]
   Genes: ACSM3

13. (No1)
   AMP [cytosol] + heptanoyl-CoA [cytosol] + PPi [cytosol] + 4.5914e-06 prot_Q53FZ2 [extracellular] => ATP [cytosol] + CoA [cytosol] + heptylic acid [cytosol]
   Genes: ACSM3

14. (reversible) (No1)
   ATP [cytosol] + CoA [cytosol] + heptylic acid [cytosol] + 4.5914e-06 prot_Q53FZ2 [extracellular] => AMP [cytosol] + heptanoyl-CoA [cytosol] + PPi [cytosol]
   Genes: ACSM3

15. (No1)
   AMP [cytosol] + octanoyl-CoA [cytosol] + PPi [cytosol] + 4.5914e-06 prot_Q53FZ2 [extracellular] => ATP [cytosol] + CoA [cytosol] + octanoic acid [cytosol]
   Genes: ACSM3

16. (reversible) (No1)
   ATP [cytosol] + CoA [cytosol] + octanoic acid [cytosol] + 4.5914e-06 prot_Q53FZ2 [extracellular] => AMP [cytosol] + octanoyl-CoA [cytosol] + PPi [cytosol]
   Genes: ACSM3

17. (No1)
   AMP [cytosol] + nonanoyl-CoA [cytosol] + PPi [cytosol] + 4.5914e-06 prot_Q53FZ2 [extracellular] => ATP [cytosol] + CoA [cytosol] + nonanoic acid [cytosol]
   Genes: ACSM3

18. (reversible) (No1)
   ATP [cytosol] + CoA [cytosol] + nonanoic acid [cytosol] + 4.5914e-06 prot_Q53FZ2 [extracellular] => AMP [cytosol] + nonanoyl-CoA [cytosol] + PPi [cytosol]
   Genes: ACSM3

19. (No1)
   AMP [cytosol] + decanoyl-CoA [cytosol] + PPi [cytosol] + 4.5914e-06 prot_Q53FZ2 [extracellular] => ATP [cytosol] + CoA [cytosol] + decanoic acid [cytosol]
   Genes: ACSM3

20. (reversible) (No1)
   ATP [cytosol] + CoA [cytosol] + decanoic acid [cytosol] + 4.5914e-06 prot_Q53FZ2 [extracellular] => AMP [cytosol] + decanoyl-CoA [cytosol] + PPi [cytosol]
   Genes: ACSM3

21. (No1)
   AMP [cytosol] + PPi [cytosol] + undecanoyl-CoA [cytosol] + 4.5914e-06 prot_Q53FZ2 [extracellular] => ATP [cytosol] + CoA [cytosol] + undecylic acid [cytosol]
   Genes: ACSM3

22. (reversible) (No1)
   ATP [cytosol] + CoA [cytosol] + undecylic acid [cytosol] + 4.5914e-06 prot_Q53FZ2 [extracellular] => AMP [cytosol] + PPi [cytosol] + undecanoyl-CoA [cytosol]
   Genes: ACSM3

23. (arm)
   AMP + lauroyl-CoA + PPi => pmet_HMR_0188  (cytosol)
   Genes: ACSL4 or ACSL3 or SLC27A2 or ACSL1 or ACSL5

24. (No1)
   pmet_HMR_0188 [cytosol] + 0.00023148 prot_O60488 [extracellular] => ATP [cytosol] + CoA [cytosol] + lauric acid [cytosol]
   Genes: ACSL4

25. (reversible) (arm)
   ATP + CoA + lauric acid => pmet_HMR_0188_REV  (cytosol)
   Genes: ACSL4 or ACSL3 or SLC27A2 or ACSL1 or ACSL5

26. (reversible) (No1)
   0.0095785 prot_O60488 [extracellular] + pmet_HMR_0188_REV [cytosol] => AMP [cytosol] + lauroyl-CoA [cytosol] + PPi [cytosol]
   Genes: ACSL4

27. (reversible) (No2)
   0.0095785 prot_O95573 [extracellular] + pmet_HMR_0188_REV [cytosol] => AMP [cytosol] + lauroyl-CoA [cytosol] + PPi [cytosol]
   Genes: ACSL3

28. (reversible) (No3)
   0.0095785 prot_O14975 [extracellular] + pmet_HMR_0188_REV [cytosol] => AMP [cytosol] + lauroyl-CoA [cytosol] + PPi [cytosol]
   Genes: SLC27A2

29. (reversible) (No4)
   0.0095785 prot_P33121 [extracellular] + pmet_HMR_0188_REV [cytosol] => AMP [cytosol] + lauroyl-CoA [cytosol] + PPi [cytosol]
   Genes: ACSL1

30. (reversible) (No5)
   0.0095785 prot_Q9ULC5 [extracellular] + pmet_HMR_0188_REV [cytosol] => AMP [cytosol] + lauroyl-CoA [cytosol] + PPi [cytosol]
   Genes: ACSL5

31. (No2)
   pmet_HMR_0188 [cytosol] + 0.00023148 prot_O95573 [extracellular] => ATP [cytosol] + CoA [cytosol] + lauric acid [cytosol]
   Genes: ACSL3

32. (No3)
   pmet_HMR_0188 [cytosol] + 0.00023148 prot_O14975 [extracellular] => ATP [cytosol] + CoA [cytosol] + lauric acid [cytosol]
   Genes: SLC27A2

33. (No4)
   pmet_HMR_0188 [cytosol] + 0.00023148 prot_P33121 [extracellular] => ATP [cytosol] + CoA [cytosol] + lauric acid [cytosol]
   Genes: ACSL1

34. (No5)
   pmet_HMR_0188 [cytosol] + 0.00023148 prot_Q9ULC5 [extracellular] => ATP [cytosol] + CoA [cytosol] + lauric acid [cytosol]
   Genes: ACSL5

35. (arm)
   AMP + PPi + tridecanoyl-CoA => pmet_HMR_0192  (cytosol)
   Genes: ACSL4 or ACSL3 or SLC27A2 or ACSL1 or ACSL5

36. (No1)
   0.00023148 prot_O60488 [extracellular] + pmet_HMR_0192 [cytosol] => ATP [cytosol] + CoA [cytosol] + tridecylic acid [cytosol]
   Genes: ACSL4

37. (reversible) (arm)
   ATP + CoA + tridecylic acid => pmet_HMR_0192_REV  (cytosol)
   Genes: ACSL4 or ACSL3 or SLC27A2 or ACSL1 or ACSL5

38. (reversible) (No1)
   0.0095785 prot_O60488 [extracellular] + pmet_HMR_0192_REV [cytosol] => AMP [cytosol] + PPi [cytosol] + tridecanoyl-CoA [cytosol]
   Genes: ACSL4

39. (reversible) (No2)
   0.0095785 prot_O95573 [extracellular] + pmet_HMR_0192_REV [cytosol] => AMP [cytosol] + PPi [cytosol] + tridecanoyl-CoA [cytosol]
   Genes: ACSL3

40. (reversible) (No3)
   0.0095785 prot_O14975 [extracellular] + pmet_HMR_0192_REV [cytosol] => AMP [cytosol] + PPi [cytosol] + tridecanoyl-CoA [cytosol]
   Genes: SLC27A2

41. (reversible) (No4)
   0.0095785 prot_P33121 [extracellular] + pmet_HMR_0192_REV [cytosol] => AMP [cytosol] + PPi [cytosol] + tridecanoyl-CoA [cytosol]
   Genes: ACSL1

42. (reversible) (No5)
   0.0095785 prot_Q9ULC5 [extracellular] + pmet_HMR_0192_REV [cytosol] => AMP [cytosol] + PPi [cytosol] + tridecanoyl-CoA [cytosol]
   Genes: ACSL5

43. (No2)
   0.00023148 prot_O95573 [extracellular] + pmet_HMR_0192 [cytosol] => ATP [cytosol] + CoA [cytosol] + tridecylic acid [cytosol]
   Genes: ACSL3

44. (No3)
   0.00023148 prot_O14975 [extracellular] + pmet_HMR_0192 [cytosol] => ATP [cytosol] + CoA [cytosol] + tridecylic acid [cytosol]
   Genes: SLC27A2

45. (No4)
   0.00023148 prot_P33121 [extracellular] + pmet_HMR_0192 [cytosol] => ATP [cytosol] + CoA [cytosol] + tridecylic acid [cytosol]
   Genes: ACSL1

46. (No5)
   0.00023148 prot_Q9ULC5 [extracellular] + pmet_HMR_0192 [cytosol] => ATP [cytosol] + CoA [cytosol] + tridecylic acid [cytosol]
   Genes: ACSL5

47. (arm)
   AMP + myristoyl-CoA + PPi => pmet_HMR_0196  (cytosol)
   Genes: ACSL4 or ACSL3 or SLC27A2 or ACSL1 or ACSL5

48. (No1)
   0.00023148 prot_O60488 [extracellular] + pmet_HMR_0196 [cytosol] => ATP [cytosol] + CoA [cytosol] + myristic acid [cytosol]
   Genes: ACSL4

49. (reversible) (arm)
   ATP + CoA + myristic acid => pmet_HMR_0196_REV  (cytosol)
   Genes: ACSL4 or ACSL3 or SLC27A2 or ACSL1 or ACSL5

50. (reversible) (No1)
   0.0095785 prot_O60488 [extracellular] + pmet_HMR_0196_REV [cytosol] => AMP [cytosol] + myristoyl-CoA [cytosol] + PPi [cytosol]
   Genes: ACSL4

51. (reversible) (No2)
   0.0095785 prot_O95573 [extracellular] + pmet_HMR_0196_REV [cytosol] => AMP [cytosol] + myristoyl-CoA [cytosol] + PPi [cytosol]
   Genes: ACSL3

52. (reversible) (No3)
   0.0095785 prot_O14975 [extracellular] + pmet_HMR_0196_REV [cytosol] => AMP [cytosol] + myristoyl-CoA [cytosol] + PPi [cytosol]
   Genes: SLC27A2

53. (reversible) (No4)
   0.0095785 prot_P33121 [extracellular] + pmet_HMR_0196_REV [cytosol] => AMP [cytosol] + myristoyl-CoA [cytosol] + PPi [cytosol]
   Genes: ACSL1

54. (reversible) (No5)
   0.0095785 prot_Q9ULC5 [extracellular] + pmet_HMR_0196_REV [cytosol] => AMP [cytosol] + myristoyl-CoA [cytosol] + PPi [cytosol]
   Genes: ACSL5

55. (No2)
   0.00023148 prot_O95573 [extracellular] + pmet_HMR_0196 [cytosol] => ATP [cytosol] + CoA [cytosol] + myristic acid [cytosol]
   Genes: ACSL3

56. (No3)
   0.00023148 prot_O14975 [extracellular] + pmet_HMR_0196 [cytosol] => ATP [cytosol] + CoA [cytosol] + myristic acid [cytosol]
   Genes: SLC27A2

57. (No4)
   0.00023148 prot_P33121 [extracellular] + pmet_HMR_0196 [cytosol] => ATP [cytosol] + CoA [cytosol] + myristic acid [cytosol]
   Genes: ACSL1

58. (No5)
   0.00023148 prot_Q9ULC5 [extracellular] + pmet_HMR_0196 [cytosol] => ATP [cytosol] + CoA [cytosol] + myristic acid [cytosol]
   Genes: ACSL5

59. (arm)
   (9E)-tetradecenoic acid + ATP + CoA => pmet_HMR_0200  (cytosol)
   Genes: ACSL4 or ACSL3 or SLC27A2 or ACSL1 or ACSL5

60. (No1)
   0.0095785 prot_O60488 [extracellular] + pmet_HMR_0200 [cytosol] => (9E)-tetradecenoyl-CoA [cytosol] + AMP [cytosol] + PPi [cytosol]
   Genes: ACSL4

61. (reversible) (arm)
   (9E)-tetradecenoyl-CoA + AMP + PPi => pmet_HMR_0200_REV  (cytosol)
   Genes: ACSL4 or ACSL3 or SLC27A2 or ACSL1 or ACSL5

62. (reversible) (No1)
   0.00023148 prot_O60488 [extracellular] + pmet_HMR_0200_REV [cytosol] => (9E)-tetradecenoic acid [cytosol] + ATP [cytosol] + CoA [cytosol]
   Genes: ACSL4

63. (reversible) (No2)
   0.00023148 prot_O95573 [extracellular] + pmet_HMR_0200_REV [cytosol] => (9E)-tetradecenoic acid [cytosol] + ATP [cytosol] + CoA [cytosol]
   Genes: ACSL3

64. (reversible) (No3)
   0.00023148 prot_O14975 [extracellular] + pmet_HMR_0200_REV [cytosol] => (9E)-tetradecenoic acid [cytosol] + ATP [cytosol] + CoA [cytosol]
   Genes: SLC27A2

65. (reversible) (No4)
   0.00023148 prot_P33121 [extracellular] + pmet_HMR_0200_REV [cytosol] => (9E)-tetradecenoic acid [cytosol] + ATP [cytosol] + CoA [cytosol]
   Genes: ACSL1

66. (reversible) (No5)
   0.00023148 prot_Q9ULC5 [extracellular] + pmet_HMR_0200_REV [cytosol] => (9E)-tetradecenoic acid [cytosol] + ATP [cytosol] + CoA [cytosol]
   Genes: ACSL5

67. (No2)
   0.0095785 prot_O95573 [extracellular] + pmet_HMR_0200 [cytosol] => (9E)-tetradecenoyl-CoA [cytosol] + AMP [cytosol] + PPi [cytosol]
   Genes: ACSL3

68. (No3)
   0.0095785 prot_O14975 [extracellular] + pmet_HMR_0200 [cytosol] => (9E)-tetradecenoyl-CoA [cytosol] + AMP [cytosol] + PPi [cytosol]
   Genes: SLC27A2

69. (No4)
   0.0095785 prot_P33121 [extracellular] + pmet_HMR_0200 [cytosol] => (9E)-tetradecenoyl-CoA [cytosol] + AMP [cytosol] + PPi [cytosol]
   Genes: ACSL1

70. (No5)
   0.0095785 prot_Q9ULC5 [extracellular] + pmet_HMR_0200 [cytosol] => (9E)-tetradecenoyl-CoA [cytosol] + AMP [cytosol] + PPi [cytosol]
   Genes: ACSL5

71. (arm)
   (7Z)-tetradecenoic acid + ATP + CoA => pmet_HMR_0204  (cytosol)
   Genes: ACSL4 or ACSL3 or SLC27A2 or ACSL1 or ACSL5

72. (No1)
   0.0095785 prot_O60488 [extracellular] + pmet_HMR_0204 [cytosol] => (7Z)-tetradecenoyl-CoA [cytosol] + AMP [cytosol] + PPi [cytosol]
   Genes: ACSL4

73. (reversible) (arm)
   (7Z)-tetradecenoyl-CoA + AMP + PPi => pmet_HMR_0204_REV  (cytosol)
   Genes: ACSL4 or ACSL3 or SLC27A2 or ACSL1 or ACSL5

74. (reversible) (No1)
   0.00023148 prot_O60488 [extracellular] + pmet_HMR_0204_REV [cytosol] => (7Z)-tetradecenoic acid [cytosol] + ATP [cytosol] + CoA [cytosol]
   Genes: ACSL4

75. (reversible) (No2)
   0.00023148 prot_O95573 [extracellular] + pmet_HMR_0204_REV [cytosol] => (7Z)-tetradecenoic acid [cytosol] + ATP [cytosol] + CoA [cytosol]
   Genes: ACSL3

76. (reversible) (No3)
   0.00023148 prot_O14975 [extracellular] + pmet_HMR_0204_REV [cytosol] => (7Z)-tetradecenoic acid [cytosol] + ATP [cytosol] + CoA [cytosol]
   Genes: SLC27A2

77. (reversible) (No4)
   0.00023148 prot_P33121 [extracellular] + pmet_HMR_0204_REV [cytosol] => (7Z)-tetradecenoic acid [cytosol] + ATP [cytosol] + CoA [cytosol]
   Genes: ACSL1

78. (reversible) (No5)
   0.00023148 prot_Q9ULC5 [extracellular] + pmet_HMR_0204_REV [cytosol] => (7Z)-tetradecenoic acid [cytosol] + ATP [cytosol] + CoA [cytosol]
   Genes: ACSL5

79. (No2)
   0.0095785 prot_O95573 [extracellular] + pmet_HMR_0204 [cytosol] => (7Z)-tetradecenoyl-CoA [cytosol] + AMP [cytosol] + PPi [cytosol]
   Genes: ACSL3

80. (No3)
   0.0095785 prot_O14975 [extracellular] + pmet_HMR_0204 [cytosol] => (7Z)-tetradecenoyl-CoA [cytosol] + AMP [cytosol] + PPi [cytosol]
   Genes: SLC27A2

81. (No4)
   0.0095785 prot_P33121 [extracellular] + pmet_HMR_0204 [cytosol] => (7Z)-tetradecenoyl-CoA [cytosol] + AMP [cytosol] + PPi [cytosol]
   Genes: ACSL1

82. (No5)
   0.0095785 prot_Q9ULC5 [extracellular] + pmet_HMR_0204 [cytosol] => (7Z)-tetradecenoyl-CoA [cytosol] + AMP [cytosol] + PPi [cytosol]
   Genes: ACSL5

83. (arm)
   5-tetradecenoyl-CoA + AMP + PPi => pmet_HMR_0209  (cytosol)
   Genes: ACSL4 or ACSL3 or SLC27A2 or ACSL1 or ACSL5

84. (No1)
   0.00023148 prot_O60488 [extracellular] + pmet_HMR_0209 [cytosol] => ATP [cytosol] + CoA [cytosol] + physeteric acid [cytosol]
   Genes: ACSL4

85. (reversible) (arm)
   ATP + CoA + physeteric acid => pmet_HMR_0209_REV  (cytosol)
   Genes: ACSL4 or ACSL3 or SLC27A2 or ACSL1 or ACSL5

86. (reversible) (No1)
   0.0095785 prot_O60488 [extracellular] + pmet_HMR_0209_REV [cytosol] => 5-tetradecenoyl-CoA [cytosol] + AMP [cytosol] + PPi [cytosol]
   Genes: ACSL4

87. (reversible) (No2)
   0.0095785 prot_O95573 [extracellular] + pmet_HMR_0209_REV [cytosol] => 5-tetradecenoyl-CoA [cytosol] + AMP [cytosol] + PPi [cytosol]
   Genes: ACSL3

88. (reversible) (No3)
   0.0095785 prot_O14975 [extracellular] + pmet_HMR_0209_REV [cytosol] => 5-tetradecenoyl-CoA [cytosol] + AMP [cytosol] + PPi [cytosol]
   Genes: SLC27A2

89. (reversible) (No4)
   0.0095785 prot_P33121 [extracellular] + pmet_HMR_0209_REV [cytosol] => 5-tetradecenoyl-CoA [cytosol] + AMP [cytosol] + PPi [cytosol]
   Genes: ACSL1

90. (reversible) (No5)
   0.0095785 prot_Q9ULC5 [extracellular] + pmet_HMR_0209_REV [cytosol] => 5-tetradecenoyl-CoA [cytosol] + AMP [cytosol] + PPi [cytosol]
   Genes: ACSL5

91. (No2)
   0.00023148 prot_O95573 [extracellular] + pmet_HMR_0209 [cytosol] => ATP [cytosol] + CoA [cytosol] + physeteric acid [cytosol]
   Genes: ACSL3

92. (No3)
   0.00023148 prot_O14975 [extracellular] + pmet_HMR_0209 [cytosol] => ATP [cytosol] + CoA [cytosol] + physeteric acid [cytosol]
   Genes: SLC27A2

93. (No4)
   0.00023148 prot_P33121 [extracellular] + pmet_HMR_0209 [cytosol] => ATP [cytosol] + CoA [cytosol] + physeteric acid [cytosol]
   Genes: ACSL1

94. (No5)
   0.00023148 prot_Q9ULC5 [extracellular] + pmet_HMR_0209 [cytosol] => ATP [cytosol] + CoA [cytosol] + physeteric acid [cytosol]
   Genes: ACSL5

95. (arm)
   AMP + pentadecanoyl-CoA + PPi => pmet_HMR_0213  (cytosol)
   Genes: ACSL4 or ACSL3 or SLC27A2 or ACSL1 or ACSL5

96. (No1)
   0.00023148 prot_O60488 [extracellular] + pmet_HMR_0213 [cytosol] => ATP [cytosol] + CoA [cytosol] + pentadecylic acid [cytosol]
   Genes: ACSL4

97. (reversible) (arm)
   ATP + CoA + pentadecylic acid => pmet_HMR_0213_REV  (cytosol)
   Genes: ACSL4 or ACSL3 or SLC27A2 or ACSL1 or ACSL5

98. (reversible) (No1)
   0.0095785 prot_O60488 [extracellular] + pmet_HMR_0213_REV [cytosol] => AMP [cytosol] + pentadecanoyl-CoA [cytosol] + PPi [cytosol]
   Genes: ACSL4

99. (reversible) (No2)
   0.0095785 prot_O95573 [extracellular] + pmet_HMR_0213_REV [cytosol] => AMP [cytosol] + pentadecanoyl-CoA [cytosol] + PPi [cytosol]
   Genes: ACSL3

100. (reversible) (No3)
   0.0095785 prot_O14975 [extracellular] + pmet_HMR_0213_REV [cytosol] => AMP [cytosol] + pentadecanoyl-CoA [cytosol] + PPi [cytosol]
   Genes: SLC27A2

101. (reversible) (No4)
   0.0095785 prot_P33121 [extracellular] + pmet_HMR_0213_REV [cytosol] => AMP [cytosol] + pentadecanoyl-CoA [cytosol] + PPi [cytosol]
   Genes: ACSL1

102. (reversible) (No5)
   0.0095785 prot_Q9ULC5 [extracellular] + pmet_HMR_0213_REV [cytosol] => AMP [cytosol] + pentadecanoyl-CoA [cytosol] + PPi [cytosol]
   Genes: ACSL5

103. (No2)
   0.00023148 prot_O95573 [extracellular] + pmet_HMR_0213 [cytosol] => ATP [cytosol] + CoA [cytosol] + pentadecylic acid [cytosol]
   Genes: ACSL3

104. (No3)
   0.00023148 prot_O14975 [extracellular] + pmet_HMR_0213 [cytosol] => ATP [cytosol] + CoA [cytosol] + pentadecylic acid [cytosol]
   Genes: SLC27A2

105. (No4)
   0.00023148 prot_P33121 [extracellular] + pmet_HMR_0213 [cytosol] => ATP [cytosol] + CoA [cytosol] + pentadecylic acid [cytosol]
   Genes: ACSL1

106. (No5)
   0.00023148 prot_Q9ULC5 [extracellular] + pmet_HMR_0213 [cytosol] => ATP [cytosol] + CoA [cytosol] + pentadecylic acid [cytosol]
   Genes: ACSL5

107. (arm)
   AMP + palmitoyl-CoA + PPi => pmet_HMR_0217  (cytosol)
   Genes: ACSL4 or ACSL3 or SLC27A2 or ACSL1 or ACSL5

108. (No1)
   0.00023148 prot_O60488 [extracellular] + pmet_HMR_0217 [cytosol] => ATP [cytosol] + CoA [cytosol] + palmitate [cytosol]
   Genes: ACSL4

109. (reversible) (arm)
   ATP + CoA + palmitate => pmet_HMR_0217_REV  (cytosol)
   Genes: ACSL4 or ACSL3 or SLC27A2 or ACSL1 or ACSL5

110. (reversible) (No1)
   0.0095785 prot_O60488 [extracellular] + pmet_HMR_0217_REV [cytosol] => AMP [cytosol] + palmitoyl-CoA [cytosol] + PPi [cytosol]
   Genes: ACSL4

111. (reversible) (No2)
   0.0095785 prot_O95573 [extracellular] + pmet_HMR_0217_REV [cytosol] => AMP [cytosol] + palmitoyl-CoA [cytosol] + PPi [cytosol]
   Genes: ACSL3

112. (reversible) (No3)
   0.0095785 prot_O14975 [extracellular] + pmet_HMR_0217_REV [cytosol] => AMP [cytosol] + palmitoyl-CoA [cytosol] + PPi [cytosol]
   Genes: SLC27A2

113. (reversible) (No4)
   0.0095785 prot_P33121 [extracellular] + pmet_HMR_0217_REV [cytosol] => AMP [cytosol] + palmitoyl-CoA [cytosol] + PPi [cytosol]
   Genes: ACSL1

114. (reversible) (No5)
   0.0095785 prot_Q9ULC5 [extracellular] + pmet_HMR_0217_REV [cytosol] => AMP [cytosol] + palmitoyl-CoA [cytosol] + PPi [cytosol]
   Genes: ACSL5

115. (No2)
   0.00023148 prot_O95573 [extracellular] + pmet_HMR_0217 [cytosol] => ATP [cytosol] + CoA [cytosol] + palmitate [cytosol]
   Genes: ACSL3

116. (No3)
   0.00023148 prot_O14975 [extracellular] + pmet_HMR_0217 [cytosol] => ATP [cytosol] + CoA [cytosol] + palmitate [cytosol]
   Genes: SLC27A2

117. (No4)
   0.00023148 prot_P33121 [extracellular] + pmet_HMR_0217 [cytosol] => ATP [cytosol] + CoA [cytosol] + palmitate [cytosol]
   Genes: ACSL1

118. (No5)
   0.00023148 prot_Q9ULC5 [extracellular] + pmet_HMR_0217 [cytosol] => ATP [cytosol] + CoA [cytosol] + palmitate [cytosol]
   Genes: ACSL5

119. (arm)
   AMP + palmitoleoyl-CoA + PPi => pmet_HMR_0226  (cytosol)
   Genes: ACSL4 or ACSL3 or SLC27A2 or ACSL1 or ACSL5

120. (No1)
   0.00023148 prot_O60488 [extracellular] + pmet_HMR_0226 [cytosol] => ATP [cytosol] + CoA [cytosol] + palmitolate [cytosol]
   Genes: ACSL4

121. (reversible) (arm)
   ATP + CoA + palmitolate => pmet_HMR_0226_REV  (cytosol)
   Genes: ACSL4 or ACSL3 or SLC27A2 or ACSL1 or ACSL5

122. (reversible) (No1)
   0.0095785 prot_O60488 [extracellular] + pmet_HMR_0226_REV [cytosol] => AMP [cytosol] + palmitoleoyl-CoA [cytosol] + PPi [cytosol]
   Genes: ACSL4

123. (reversible) (No2)
   0.0095785 prot_O95573 [extracellular] + pmet_HMR_0226_REV [cytosol] => AMP [cytosol] + palmitoleoyl-CoA [cytosol] + PPi [cytosol]
   Genes: ACSL3

124. (reversible) (No3)
   0.0095785 prot_O14975 [extracellular] + pmet_HMR_0226_REV [cytosol] => AMP [cytosol] + palmitoleoyl-CoA [cytosol] + PPi [cytosol]
   Genes: SLC27A2

125. (reversible) (No4)
   0.0095785 prot_P33121 [extracellular] + pmet_HMR_0226_REV [cytosol] => AMP [cytosol] + palmitoleoyl-CoA [cytosol] + PPi [cytosol]
   Genes: ACSL1

126. (reversible) (No5)
   0.0095785 prot_Q9ULC5 [extracellular] + pmet_HMR_0226_REV [cytosol] => AMP [cytosol] + palmitoleoyl-CoA [cytosol] + PPi [cytosol]
   Genes: ACSL5

127. (No2)
   0.00023148 prot_O95573 [extracellular] + pmet_HMR_0226 [cytosol] => ATP [cytosol] + CoA [cytosol] + palmitolate [cytosol]
   Genes: ACSL3

128. (No3)
   0.00023148 prot_O14975 [extracellular] + pmet_HMR_0226 [cytosol] => ATP [cytosol] + CoA [cytosol] + palmitolate [cytosol]
   Genes: SLC27A2

129. (No4)
   0.00023148 prot_P33121 [extracellular] + pmet_HMR_0226 [cytosol] => ATP [cytosol] + CoA [cytosol] + palmitolate [cytosol]
   Genes: ACSL1

130. (No5)
   0.00023148 prot_Q9ULC5 [extracellular] + pmet_HMR_0226 [cytosol] => ATP [cytosol] + CoA [cytosol] + palmitolate [cytosol]
   Genes: ACSL5

131. (arm)
   7-hexadecenoyl-CoA + AMP + PPi => pmet_HMR_0233  (cytosol)
   Genes: ACSL4 or ACSL3 or SLC27A2 or ACSL1 or ACSL5

132. (No1)
   0.00023148 prot_O60488 [extracellular] + pmet_HMR_0233 [cytosol] => 7-palmitoleic acid [cytosol] + ATP [cytosol] + CoA [cytosol]
   Genes: ACSL4

133. (reversible) (arm)
   7-palmitoleic acid + ATP + CoA => pmet_HMR_0233_REV  (cytosol)
   Genes: ACSL4 or ACSL3 or SLC27A2 or ACSL1 or ACSL5

134. (reversible) (No1)
   0.0095785 prot_O60488 [extracellular] + pmet_HMR_0233_REV [cytosol] => 7-hexadecenoyl-CoA [cytosol] + AMP [cytosol] + PPi [cytosol]
   Genes: ACSL4

135. (reversible) (No2)
   0.0095785 prot_O95573 [extracellular] + pmet_HMR_0233_REV [cytosol] => 7-hexadecenoyl-CoA [cytosol] + AMP [cytosol] + PPi [cytosol]
   Genes: ACSL3

136. (reversible) (No3)
   0.0095785 prot_O14975 [extracellular] + pmet_HMR_0233_REV [cytosol] => 7-hexadecenoyl-CoA [cytosol] + AMP [cytosol] + PPi [cytosol]
   Genes: SLC27A2

137. (reversible) (No4)
   0.0095785 prot_P33121 [extracellular] + pmet_HMR_0233_REV [cytosol] => 7-hexadecenoyl-CoA [cytosol] + AMP [cytosol] + PPi [cytosol]
   Genes: ACSL1

138. (reversible) (No5)
   0.0095785 prot_Q9ULC5 [extracellular] + pmet_HMR_0233_REV [cytosol] => 7-hexadecenoyl-CoA [cytosol] + AMP [cytosol] + PPi [cytosol]
   Genes: ACSL5

139. (No2)
   0.00023148 prot_O95573 [extracellular] + pmet_HMR_0233 [cytosol] => 7-palmitoleic acid [cytosol] + ATP [cytosol] + CoA [cytosol]
   Genes: ACSL3

140. (No3)
   0.00023148 prot_O14975 [extracellular] + pmet_HMR_0233 [cytosol] => 7-palmitoleic acid [cytosol] + ATP [cytosol] + CoA [cytosol]
   Genes: SLC27A2

141. (No4)
   0.00023148 prot_P33121 [extracellular] + pmet_HMR_0233 [cytosol] => 7-palmitoleic acid [cytosol] + ATP [cytosol] + CoA [cytosol]
   Genes: ACSL1

142. (No5)
   0.00023148 prot_Q9ULC5 [extracellular] + pmet_HMR_0233 [cytosol] => 7-palmitoleic acid [cytosol] + ATP [cytosol] + CoA [cytosol]
   Genes: ACSL5

143. (arm)
   AMP + heptadecanoyl-CoA + PPi => pmet_HMR_0237  (cytosol)
   Genes: ACSL4 or ACSL3 or SLC27A2 or ACSL1 or ACSL5

144. (No1)
   0.00023148 prot_O60488 [extracellular] + pmet_HMR_0237 [cytosol] => ATP [cytosol] + CoA [cytosol] + margaric acid [cytosol]
   Genes: ACSL4

145. (reversible) (arm)
   ATP + CoA + margaric acid => pmet_HMR_0237_REV  (cytosol)
   Genes: ACSL4 or ACSL3 or SLC27A2 or ACSL1 or ACSL5

146. (reversible) (No1)
   0.0095785 prot_O60488 [extracellular] + pmet_HMR_0237_REV [cytosol] => AMP [cytosol] + heptadecanoyl-CoA [cytosol] + PPi [cytosol]
   Genes: ACSL4

147. (reversible) (No2)
   0.0095785 prot_O95573 [extracellular] + pmet_HMR_0237_REV [cytosol] => AMP [cytosol] + heptadecanoyl-CoA [cytosol] + PPi [cytosol]
   Genes: ACSL3

148. (reversible) (No3)
   0.0095785 prot_O14975 [extracellular] + pmet_HMR_0237_REV [cytosol] => AMP [cytosol] + heptadecanoyl-CoA [cytosol] + PPi [cytosol]
   Genes: SLC27A2

149. (reversible) (No4)
   0.0095785 prot_P33121 [extracellular] + pmet_HMR_0237_REV [cytosol] => AMP [cytosol] + heptadecanoyl-CoA [cytosol] + PPi [cytosol]
   Genes: ACSL1

150. (reversible) (No5)
   0.0095785 prot_Q9ULC5 [extracellular] + pmet_HMR_0237_REV [cytosol] => AMP [cytosol] + heptadecanoyl-CoA [cytosol] + PPi [cytosol]
   Genes: ACSL5

151. (No2)
   0.00023148 prot_O95573 [extracellular] + pmet_HMR_0237 [cytosol] => ATP [cytosol] + CoA [cytosol] + margaric acid [cytosol]
   Genes: ACSL3

152. (No3)
   0.00023148 prot_O14975 [extracellular] + pmet_HMR_0237 [cytosol] => ATP [cytosol] + CoA [cytosol] + margaric acid [cytosol]
   Genes: SLC27A2

153. (No4)
   0.00023148 prot_P33121 [extracellular] + pmet_HMR_0237 [cytosol] => ATP [cytosol] + CoA [cytosol] + margaric acid [cytosol]
   Genes: ACSL1

154. (No5)
   0.00023148 prot_Q9ULC5 [extracellular] + pmet_HMR_0237 [cytosol] => ATP [cytosol] + CoA [cytosol] + margaric acid [cytosol]
   Genes: ACSL5

155. (arm)
   (10Z)-heptadecenoic acid + ATP + CoA => pmet_HMR_0241  (cytosol)
   Genes: ACSL4 or ACSL3 or SLC27A2 or ACSL1 or ACSL5

156. (No1)
   0.0095785 prot_O60488 [extracellular] + pmet_HMR_0241 [cytosol] => (10Z)-heptadecenoyl-CoA [cytosol] + AMP [cytosol] + PPi [cytosol]
   Genes: ACSL4

157. (reversible) (arm)
   (10Z)-heptadecenoyl-CoA + AMP + PPi => pmet_HMR_0241_REV  (cytosol)
   Genes: ACSL4 or ACSL3 or SLC27A2 or ACSL1 or ACSL5

158. (reversible) (No1)
   0.00023148 prot_O60488 [extracellular] + pmet_HMR_0241_REV [cytosol] => (10Z)-heptadecenoic acid [cytosol] + ATP [cytosol] + CoA [cytosol]
   Genes: ACSL4

159. (reversible) (No2)
   0.00023148 prot_O95573 [extracellular] + pmet_HMR_0241_REV [cytosol] => (10Z)-heptadecenoic acid [cytosol] + ATP [cytosol] + CoA [cytosol]
   Genes: ACSL3

160. (reversible) (No3)
   0.00023148 prot_O14975 [extracellular] + pmet_HMR_0241_REV [cytosol] => (10Z)-heptadecenoic acid [cytosol] + ATP [cytosol] + CoA [cytosol]
   Genes: SLC27A2

161. (reversible) (No4)
   0.00023148 prot_P33121 [extracellular] + pmet_HMR_0241_REV [cytosol] => (10Z)-heptadecenoic acid [cytosol] + ATP [cytosol] + CoA [cytosol]
   Genes: ACSL1

162. (reversible) (No5)
   0.00023148 prot_Q9ULC5 [extracellular] + pmet_HMR_0241_REV [cytosol] => (10Z)-heptadecenoic acid [cytosol] + ATP [cytosol] + CoA [cytosol]
   Genes: ACSL5

163. (No2)
   0.0095785 prot_O95573 [extracellular] + pmet_HMR_0241 [cytosol] => (10Z)-heptadecenoyl-CoA [cytosol] + AMP [cytosol] + PPi [cytosol]
   Genes: ACSL3

164. (No3)
   0.0095785 prot_O14975 [extracellular] + pmet_HMR_0241 [cytosol] => (10Z)-heptadecenoyl-CoA [cytosol] + AMP [cytosol] + PPi [cytosol]
   Genes: SLC27A2

165. (No4)
   0.0095785 prot_P33121 [extracellular] + pmet_HMR_0241 [cytosol] => (10Z)-heptadecenoyl-CoA [cytosol] + AMP [cytosol] + PPi [cytosol]
   Genes: ACSL1

166. (No5)
   0.0095785 prot_Q9ULC5 [extracellular] + pmet_HMR_0241 [cytosol] => (10Z)-heptadecenoyl-CoA [cytosol] + AMP [cytosol] + PPi [cytosol]
   Genes: ACSL5

167. (arm)
   9-heptadecenoyl-CoA + AMP + PPi => pmet_HMR_0245  (cytosol)
   Genes: ACSL4 or ACSL3 or SLC27A2 or ACSL1 or ACSL5

168. (No1)
   0.00023148 prot_O60488 [extracellular] + pmet_HMR_0245 [cytosol] => 9-heptadecylenic acid [cytosol] + ATP [cytosol] + CoA [cytosol]
   Genes: ACSL4

169. (reversible) (arm)
   9-heptadecylenic acid + ATP + CoA => pmet_HMR_0245_REV  (cytosol)
   Genes: ACSL4 or ACSL3 or SLC27A2 or ACSL1 or ACSL5

170. (reversible) (No1)
   0.0095785 prot_O60488 [extracellular] + pmet_HMR_0245_REV [cytosol] => 9-heptadecenoyl-CoA [cytosol] + AMP [cytosol] + PPi [cytosol]
   Genes: ACSL4

171. (reversible) (No2)
   0.0095785 prot_O95573 [extracellular] + pmet_HMR_0245_REV [cytosol] => 9-heptadecenoyl-CoA [cytosol] + AMP [cytosol] + PPi [cytosol]
   Genes: ACSL3

172. (reversible) (No3)
   0.0095785 prot_O14975 [extracellular] + pmet_HMR_0245_REV [cytosol] => 9-heptadecenoyl-CoA [cytosol] + AMP [cytosol] + PPi [cytosol]
   Genes: SLC27A2

173. (reversible) (No4)
   0.0095785 prot_P33121 [extracellular] + pmet_HMR_0245_REV [cytosol] => 9-heptadecenoyl-CoA [cytosol] + AMP [cytosol] + PPi [cytosol]
   Genes: ACSL1

174. (reversible) (No5)
   0.0095785 prot_Q9ULC5 [extracellular] + pmet_HMR_0245_REV [cytosol] => 9-heptadecenoyl-CoA [cytosol] + AMP [cytosol] + PPi [cytosol]
   Genes: ACSL5

175. (No2)
   0.00023148 prot_O95573 [extracellular] + pmet_HMR_0245 [cytosol] => 9-heptadecylenic acid [cytosol] + ATP [cytosol] + CoA [cytosol]
   Genes: ACSL3

176. (No3)
   0.00023148 prot_O14975 [extracellular] + pmet_HMR_0245 [cytosol] => 9-heptadecylenic acid [cytosol] + ATP [cytosol] + CoA [cytosol]
   Genes: SLC27A2

177. (No4)
   0.00023148 prot_P33121 [extracellular] + pmet_HMR_0245 [cytosol] => 9-heptadecylenic acid [cytosol] + ATP [cytosol] + CoA [cytosol]
   Genes: ACSL1

178. (No5)
   0.00023148 prot_Q9ULC5 [extracellular] + pmet_HMR_0245 [cytosol] => 9-heptadecylenic acid [cytosol] + ATP [cytosol] + CoA [cytosol]
   Genes: ACSL5

179. (arm)
   AMP + PPi + stearoyl-CoA => pmet_HMR_0249  (cytosol)
   Genes: ACSL4 or ACOT2 or ACSL3 or SLC27A2 or ACSL1 or ACSL5

180. (No1)
   0.00023148 prot_O60488 [extracellular] + pmet_HMR_0249 [cytosol] => ATP [cytosol] + CoA [cytosol] + stearate [cytosol]
   Genes: ACSL4

181. (reversible) (arm)
   ATP + CoA + stearate => pmet_HMR_0249_REV  (cytosol)
   Genes: ACSL4 or ACOT2 or ACSL3 or SLC27A2 or ACSL1 or ACSL5

182. (reversible) (No1)
   0.0095785 prot_O60488 [extracellular] + pmet_HMR_0249_REV [cytosol] => AMP [cytosol] + PPi [cytosol] + stearoyl-CoA [cytosol]
   Genes: ACSL4

183. (reversible) (No2)
   8.4175e-07 prot_P49753 [extracellular] + pmet_HMR_0249_REV [cytosol] => AMP [cytosol] + PPi [cytosol] + stearoyl-CoA [cytosol]
   Genes: ACOT2

184. (reversible) (No3)
   0.0095785 prot_O95573 [extracellular] + pmet_HMR_0249_REV [cytosol] => AMP [cytosol] + PPi [cytosol] + stearoyl-CoA [cytosol]
   Genes: ACSL3